# Cysteine and methionine metabolism - Streptomyces sp. SM17
KEGG pathway stsm00270
Organism: Streptomyces sp. SM17 (Prokaryotes > Bacteria > Actinomycetota > Streptomyces)
The steps and any description are KEGG's general ones. This genome's genes are matched to them by orthology.
Only part of this genome's gene assignments is listed here.
Class: Metabolism > Amino acid metabolism

## Reactions
- S-Methyl-5-thio-D-ribose 1-phosphate <=> S-Methyl-5-thio-D-ribulose 1-phosphate (R04420, EC 5.3.1.23). Catalysed by methylthioribose-1-phosphate isomerase: mtnA (B9S66_20280).
- 4-Phospho-L-aspartate => L-Aspartate 4-semialdehyde. L-Aspartate 4-semialdehyde + Orthophosphate + NADP+ <=> 4-Phospho-L-aspartate + NADPH + H+ (R02291, EC 1.2.1.11). Catalysed by aspartate-semialdehyde dehydrogenase: B9S66_08370.
- L-Homoserine => O-Phospho-L-homoserine. ATP + L-Homoserine <=> ADP + O-Phospho-L-homoserine (R01771, EC 2.7.1.39). Catalysed by homoserine kinase: B9S66_22395.
- (S)-2-Aminobutanoate => gamma-L-Glutamyl-L-2-aminobutyrate. ATP + L-Glutamate + (S)-2-Aminobutanoate <=> ADP + Orthophosphate + gamma-L-Glutamyl-L-2-aminobutyrate (R10993, EC 6.3.2.2). Catalysed by glutamate---cysteine ligase: egtA (B9S66_01485).
- O-Phospho-L-serine <=> 3-Phosphonooxypyruvate. O-Phospho-L-serine + 2-Oxoglutarate <=> 3-Phosphonooxypyruvate + L-Glutamate (R04173, EC 2.6.1.52). Catalysed by phosphoserine aminotransferase: serC (B9S66_18270).
